Cholesterol metabolism in Bacteroides sartorii dnLKV3
Subsystem of AGORA2 Bacteroides sartorii dnLKV3, a genome-scale metabolic model of Bacteroides sartorii dnLKV3, version 2.01. It holds 4 reactions and 3 genes.

reaction | equation | compartment | EC | gene rule | PMID
DMATT: Dimethylallyltranstransferase | Dimethylallyl diphosphate + Isopentenyl diphosphate → Geranyl diphosphate + Diphosphate | cytosol | 2.5.1.1 | unknown genes and C802_RS04075 and unknown gene | -
GRTT: Geranyltranstransferase | Geranyl diphosphate + Isopentenyl diphosphate → Farnesyl diphosphate + Diphosphate | cytosol | 2.5.1.10 | C802_RS04075 and unknown genes | -
FRTT: Farnesyltranstransferase | Farnesyl diphosphate + Isopentenyl diphosphate → 2-trans,6-trans,10-trans-geranylgeranyl diphosphate(3-) + Diphosphate | cytosol | 2.5.1.29 | C802_RS04075 | -
FT: Farnesyltranstransferase (Trans, Trans, Cis-Geranylgeranyl Diphosphate-Generating) | Farnesyl diphosphate + Isopentenyl diphosphate → Diphosphate + trans,trans,cis-Geranylgeranyl diphosphate | cytosol | 2.5.1.- | C802_RS03355 or C802_RS18955 | -